BGN4_eu (carrascomj/mmodes): Exchange/demand reaction
Organism: Bifidobacterium bifidum BGN4
147 reactions and 110 genes.
The model file names no subsystems; reactions are grouped by the subsystem or pathway that their identifiers have in BiGG, VMH, KEGG or MetaCyc, so a group may be only a fragment of its pathway.

1. DM atp(c)
   ATP + H2O => ADP + H+ + phosphate  (cytosol)

2. exchange reaction for Pyridoxamine
   Pyridoxamine <=>  (extracellular space)
   Genes: 484020.6.peg.1134

3. exchange reaction for Pyridoxal
   Pyridoxal <=>  (extracellular space)
   Genes: 484020.6.peg.1134

4. exchange reaction for Pyridoxine
   Pyridoxine <=>  (extracellular space)
   Genes: 484020.6.peg.1134

5. DNA replication
   => DNA replication  (cytosol)
   Genes: 484020.6.peg.8 and 484020.6.peg.6 and 484020.6.peg.1337 and 484020.6.peg.1026 and (484020.6.peg.1377 or 484020.6.peg.499) and 484020.6.peg.567 and (484020.6.peg.262 or 484020.6.peg.1382) and 484020.6.peg.592 and 484020.6.peg.1759 and 484020.6.peg.591 and 484020.6.peg.1258 and 484020.6.peg.1761 and 484020.6.peg.1 and 484020.6.peg.1778 and 484020.6.peg.808 and 484020.6.peg.2 and 484020.6.peg.621 and 484020.6.peg.681 and 484020.6.peg.1252

6. Protein biosynthesis
   => Protein biosynthesis  (cytosol)
   Genes: 484020.6.peg.1491 and 484020.6.peg.1543 and 484020.6.peg.1542 and 484020.6.peg.1547 and 484020.6.peg.1557 and 484020.6.peg.263 and 484020.6.peg.325 and 484020.6.peg.1545 and 484020.6.peg.1555 and 484020.6.peg.1556 and (484020.6.peg.1398 or 484020.6.peg.1323) and 484020.6.peg.957 and 484020.6.peg.43 and 484020.6.peg.1110 and 484020.6.peg.242 and 484020.6.peg.1297 and 484020.6.peg.1551 and 484020.6.peg.1029 and 484020.6.peg.1013 and 484020.6.peg.1534 and 484020.6.peg.1111 and 484020.6.peg.1700 and 484020.6.peg.1090 and 484020.6.peg.1443 and 484020.6.peg.1540 and 484020.6.peg.623 and 484020.6.peg.660 and 484020.6.peg.1568 and 484020.6.peg.1554 and 484020.6.peg.1873 and 484020.6.peg.1567 and 484020.6.peg.1594 and (484020.6.peg.305 or 484020.6.peg.1321) and 484020.6.peg.587 and 484020.6.peg.588 and (484020.6.peg.332 or 484020.6.peg.1325) and 484020.6.peg.1506 and 484020.6.peg.1535 and 484020.6.peg.1558 and 484020.6.peg.1384 and 484020.6.peg.261 and 484020.6.peg.1550 and 484020.6.peg.1549 and 484020.6.peg.1363 and 484020.6.peg.1298 and 484020.6.peg.1813 and 484020.6.peg.1553 and 484020.6.peg.1548 and 484020.6.peg.1544 and 484020.6.peg.1699 and 484020.6.peg.1541 and 484020.6.peg.659 and 484020.6.peg.817 and 484020.6.peg.194 and 484020.6.peg.1690 and 484020.6.peg.1701 and 484020.6.peg.211 and (484020.6.peg.1546 or 484020.6.peg.1322) and 484020.6.peg.1635 and 484020.6.peg.1559 and 484020.6.peg.1552 and 484020.6.peg.852 and 484020.6.peg.812 and 484020.6.peg.264 and 484020.6.peg.1593 and 484020.6.peg.226 and 484020.6.peg.1560 and 484020.6.peg.355 and (484020.6.peg.1536 or 484020.6.peg.1324) and 484020.6.peg.1578 and 484020.6.peg.318 and 484020.6.peg.1532 and 484020.6.peg.243

7. RNA transcription
   => RNA transcription  (cytosol)
   Genes: 484020.6.peg.1862 and 484020.6.peg.1259 and 484020.6.peg.1872 and 484020.6.peg.1533 and 484020.6.peg.315 and 484020.6.peg.404 and 484020.6.peg.333 and 484020.6.peg.403 and 484020.6.peg.398 and 484020.6.peg.1525

Boundary reactions, cytosol, leaves the system: 4-Hydroxy-benzyl alcohol; glycolaldehyde; Hydroquinone; cardiolipin (tetraoctadecanoyl, n-C18:0); cardiolipin (14-methyl-hexadecanoyl, anteiso-C17); cardiolipin (15-methyl-hexadecanoyl, iso-C17); KDO(2)-lipid IV(A) with laurate; Produced biomass.

Boundary reactions, cytosol, both ways: 4,5-dihydroxy-2,3-pentanedione.

Boundary reactions, extracellular space, leaves the system: chenodeoxycholate; protein-linked serine or threonine residue (O-glycosylation site); T antigen (core 1); Tn antigen; acetaldehyde; N-acetyl-D-galactosamine; L-alanyl-L-aspartate; L-alanyl-L-glutamine; L-alanyl-L-glutamate; L-alanylglycine; L-alanyl-L-histidine; L-alanyl-L-leucine; L-alanyl-L-threonine; Arbutin; Cadmium; cellobiose; Cholate; carbon dioxide; Core 2; Core 3; Core 4; Core 5; Core 6; Core 7; Core 8; disialyl-T antigen; F1alpha; galactitol; D-Glucosamine; glycolaldehyde; Glycyl-L-asparagine; Glycyl-L-aspartate; Gly-Cys; Glycyl-L-glutamine; Glycyl-L-glutamate; Glycylleucine; Glycyl-L-methionine; Glycylphenylalanine; Glycylproline; Glycyl-L-tyrosine; GlcNAc-alpha-1,4-Core 1; GlcNAc-alpha-1,4-Core 2; Hg2+; (S)-lactate; Maltohexaose; maltotriose; D-Mannose; mannotriose (beta-1,4); D-Methionine; L-methionyl-L-alanine; L-methionine-R-sulfoxide; L-Methionine Sulfoxide; Ammonium; O2; oxalate(2-); Lead; Diphosphate; sialyl-T antigen; sialyl-Tn antigen; Salicin; D-glucitol; Stachyose; Succinate; Taurine; Trehalose.

Boundary reactions, extracellular space, both ways: acetate; N-acetyl-D-glucosamine; N-acetylneuraminate; L-alanine; L-asparagine; L-aspartate(1-); Biotin; calcium(2+); L-cysteinylglycine; Chloride; Co2+; Cu2+; L-cysteine; Cytidine; laurate; glycochenodeoxycholate; ethanol; Fe2+; Fe3+; Formate; D-Fructose; D-Galactose; glycocholate; D-glucose; L-glutamine; L-glutamate(1-); Glycine; Glycerol; proton; Water; L-histidine; Hypoxanthine; L-isoleucine; potassium; Lactose; L-leucine; L-lysinium(1+); Maltose; L-methionine; magnesium; Mn2+; D-Mannitol; Menaquinone 7; Sodium; Nicotinate; octadecanoate (n-C18:0); L-phenylalanine; Protoheme; hydrogenphosphate; (R)-Pantothenate; L-proline; Riboflavin; L-serine; Siroheme; sulfate; Spermidine; Sucrose; taurocholate; taurochenodeoxycholate; L-threonine; L-tryptophan; tetradecanoate (n-C14:0); L-tyrosine; L-valine; Xanthine; Zinc.